Path2Models BMID000000142291: Pentose and glucuronate interconversions
Organism: Chlamydophila psittaci (strain RD1)
1 reaction and 1 gene.
The model assigns no subsystems; reactions are grouped by the KEGG pathway of their KEGG reaction, so a group may be only a fragment of its pathway. Arrows are two-way because the pipeline did not curate directions.

reaction | equation | compartment | EC | gene rule | PMID
MNXR4653_i: D-Ribulose-5-phosphate 3-epimerase | D-xylulose 5-phosphate(2-) <=> D-ribulose 5-phosphate(2-) | intracellular | 5.1.3.1 | Cpsi_5441 | -